# Cardiolipin Biosynthesis CL(18:2(9Z,12Z)/18:0/22:6(4Z,7Z,10Z,13Z,16Z,19Z)/22:6(4Z,7Z,10Z,13Z,16Z,19Z)) (SMP0071230, PW072246)

Organism: Mus musculus
Category: Metabolic

## Description
Cardiolipin (CL) is an important component of the inner mitochondrial membrane where it constitutes about 20% of the total lipid composition. It is essential for the optimal function of numerous enzymes that are involved in mitochondrial energy metabolism (Wikipedia). Cardiolipin biosynthesis occurs mainly in the mitochondria, but there also exists an alternative synthesis route for CDP-diacylglycerol that takes place in the endoplasmic reticulum. This second route may supplement this pathway. All membrane-localized enzymes are coloured dark green in the image. First, dihydroxyacetone phosphate (or glycerone phosphate) from glycolysis is used by the cytosolic enzyme glycerol-3-phosphate dehydrogenase [NAD(+)] to synthesize sn-glycerol 3-phosphate. Second, the mitochondrial outer membrane enzyme glycerol-3-phosphate acyltransferase esterifies an acyl-group to the sn-1 position of sn-glycerol 3-phosphate to form 1-acyl-sn-glycerol 3-phosphate (lysophosphatidic acid or LPA). Third, the enzyme 1-acyl-sn-glycerol-3-phosphate acyltransferase converts LPA into phosphatidic acid (PA or 1,2-diacyl-sn-glycerol 3-phosphate) by esterifying an acyl-group to the sn-2 position of the glycerol backbone. PA is then transferred to the inner mitochondrial membrane to continue cardiolipin synthesis. Fourth, magnesium-dependent phosphatidate cytidylyltransferase catalyzes the conversion of PA into CDP-diacylglycerol. Fifth, CDP-diacylglycerol--glycerol-3-phosphate 3-phosphatidyltransferase synthesizes phosphatidylglycerophosphate (PGP). Sixth, phosphatidylglycerophosphatase and protein-tyrosine phosphatase dephosphorylates PGP to form phosphatidylglycerol (PG). Last, cardiolipin synthase catalyzes the synthesis of cardiolipin by transferring a phosphatidyl group from a second CDP-diacylglycerol to PG. It requires a divalent metal cation cofactor.

## Proteins
Glycerol-3-phosphate acyltransferase 1, mitochondrial (Gpam, Q61586); Phosphatidylglycerophosphatase and protein-tyrosine phosphatase 1 (Ptpmt1, Q66GT5); CDP-diacylglycerol--glycerol-3-phosphate 3-phosphatidyltransferase, mitochondrial (Pgs1, Q8BHF7); Phosphatidate cytidylyltransferase 2 (Cds2, Q99L43); 1-acyl-sn-glycerol-3-phosphate acyltransferase epsilon (Agpat5, Q9D1E8); Cardiolipin synthase (CMP-forming) (Crls1, Q80ZM8); Glycerol-3-phosphate dehydrogenase [NAD(+)], cytoplasmic (Gpd1, P13707)

## Metabolites
CDP-DG(18:2(9Z,12Z)/18:0); CDP-DG(22:6(4Z,7Z,10Z,13Z,16Z,19Z)/22:6(4Z,7Z,10Z,13Z,16Z,19Z)); CL(18:2(9Z,12Z)/18:0/22:6(4Z,7Z,10Z,13Z,16Z,19Z)/22:6(4Z,7Z,10Z,13Z,16Z,19Z)); Coenzyme A; Cytidine monophosphate; Cytidine triphosphate; Dihydroxyacetone phosphate; Glycerol 3-phosphate; Hydrogen Ion; LPA(18:2(9Z,12Z)/0:0); Linoleoyl-CoA; NAD; NADH; PA(18:2(9Z,12Z)/18:0); PG(18:2(9Z,12Z)/18:0); PGP(18:2(9Z,12Z)/18:0); Phosphate; Pyrophosphate; Stearoyl-CoA; Water

## Reactions and transport
1. NADH + Dihydroxyacetone phosphate + Hydrogen Ion => NAD + Glycerol 3-phosphate; catalysed by Glycerol-3-phosphate dehydrogenase [NAD(+)], cytoplasmic (Gpd1)
2. Linoleoyl-CoA + Glycerol 3-phosphate => Coenzyme A + LPA(18:2(9Z,12Z)/0:0); catalysed by Glycerol-3-phosphate acyltransferase 1, mitochondrial (Gpam)
3. Stearoyl-CoA + LPA(18:2(9Z,12Z)/0:0) => Coenzyme A + PA(18:2(9Z,12Z)/18:0); catalysed by 1-acyl-sn-glycerol-3-phosphate acyltransferase epsilon (Agpat5)
4. Transport: PA(18:2(9Z,12Z)/18:0) [Mitochondrial Outer Membrane] => PA(18:2(9Z,12Z)/18:0) [Mitochondrial Inner Membrane]
5. Cytidine triphosphate + PA(18:2(9Z,12Z)/18:0) => CDP-DG(18:2(9Z,12Z)/18:0) + Pyrophosphate; catalysed by Phosphatidate cytidylyltransferase 2 (Cds2); EC 2.7.7.41
6. CDP-DG(18:2(9Z,12Z)/18:0) + Glycerol 3-phosphate => Cytidine monophosphate + PGP(18:2(9Z,12Z)/18:0); catalysed by CDP-diacylglycerol--glycerol-3-phosphate 3-phosphatidyltransferase, mitochondrial (Pgs1); EC 2.7.8.5
7. Water + PGP(18:2(9Z,12Z)/18:0) => PG(18:2(9Z,12Z)/18:0) + Phosphate; catalysed by Phosphatidylglycerophosphatase and protein-tyrosine phosphatase 1 (Ptpmt1)
8. PG(18:2(9Z,12Z)/18:0) + CDP-DG(22:6(4Z,7Z,10Z,13Z,16Z,19Z)/22:6(4Z,7Z,10Z,13Z,16Z,19Z)) => Cytidine monophosphate + CL(18:2(9Z,12Z)/18:0/22:6(4Z,7Z,10Z,13Z,16Z,19Z)/22:6(4Z,7Z,10Z,13Z,16Z,19Z)); catalysed by Cardiolipin synthase (CMP-forming) (Crls1)

## Linked pathways
Glycolysis via Dihydroxyacetone phosphate